Pathway: Biosynthesis of cofactors - Enterococcus sp. CR-Ec1
KEGG pathway eni01240
Organism: Enterococcus sp. CR-Ec1 (Prokaryotes > Bacteria > Bacilli > Enterococcus)
Projected from a reference pathway through KEGG orthologs, so not all of it need apply to this organism.
Only part of this genome's gene assignments is listed here.
Class: Pathway map

## Coenzyme A biosynthesis, pantothenate => CoA (module M00120, complete in this genome)
(1) Pantothenate => D-4'-Phosphopantothenate. Reaction R03018.
(2) D-4'-Phosphopantothenate => (R)-4'-Phosphopantothenoyl-L-cysteine. CTP + D-4'-Phosphopantothenate + L-Cysteine <=> CMP + Diphosphate + (R)-4'-Phosphopantothenoyl-L-cysteine (R04231, EC 6.3.2.5). Catalysed by phosphopantothenate---cysteine ligase (CTP): coaB (CXM95_14170).
(3) (R)-4'-Phosphopantothenoyl-L-cysteine => Pantetheine 4'-phosphate. (R)-4'-Phosphopantothenoyl-L-cysteine <=> Pantetheine 4'-phosphate + CO2 (R03269, EC 4.1.1.36). Catalysed by phosphopantothenoylcysteine decarboxylase: coaC (CXM95_14175).
(4) Pantetheine 4'-phosphate => Dephospho-CoA. ATP + Pantetheine 4'-phosphate <=> Diphosphate + Dephospho-CoA (R03035, EC 2.7.7.3). Catalysed by pantetheine-phosphate adenylyltransferase: coaD (CXM95_09525).
(5) Dephospho-CoA => CoA. Reaction R00130.

## C1-unit interconversion, prokaryotes (module M00140, partly present)
(1) Tetrahydrofolate => 5,10-Methylenetetrahydrofolate. 5,10-Methylenetetrahydrofolate + Glycine + H2O <=> Tetrahydrofolate + L-Serine (R00945, EC 2.1.2.1). Catalysed by glycine hydroxymethyltransferase: glyA (CXM95_15960).
(2) 5,10-Methylenetetrahydrofolate <=> 5,10-Methenyltetrahydrofolate. Reaction R01220.
(3) 5,10-Methenyltetrahydrofolate <=> 10-Formyltetrahydrofolate. Reaction R01655.
(4) 10-Formyltetrahydrofolate => Tetrahydrofolate. Tetrahydrofolate + Formate + ATP <=> ADP + Orthophosphate + 10-Formyltetrahydrofolate (R00943, EC 6.3.4.3). Catalysed by formate--tetrahydrofolate ligase: CXM95_08855.

## Further reactions
  2-Succinyl-5-enolpyruvyl-6-hydroxy-3-cyclohexene-1-carboxylate => (1R,6R)-6-Hydroxy-2-succinylcyclohexa-2,4-diene-1-carboxylate. 2-Succinyl-5-enolpyruvyl-6-hydroxy-3-cyclohexene-1-carboxylate <=> (1R,6R)-6-Hydroxy-2-succinylcyclohexa-2,4-diene-1-carboxylate + Pyruvate (R08166, EC 4.2.99.20). Catalysed by 2-succinyl-6-hydroxy-2,4-cyclohexadiene-1-carboxylate synthase: menH (CXM95_13650).
  (1R,6R)-6-Hydroxy-2-succinylcyclohexa-2,4-diene-1-carboxylate => 2-Succinylbenzoate. 2-Succinylbenzoate + H2O <=> (1R,6R)-6-Hydroxy-2-succinylcyclohexa-2,4-diene-1-carboxylate (R04031, EC 4.2.1.113). Catalysed by o-succinylbenzoate synthase: menC (CXM95_13645).
  2-Succinylbenzoate => 2-Succinylbenzoyl-CoA. ATP + 2-Succinylbenzoate + CoA <=> AMP + Diphosphate + 2-Succinylbenzoyl-CoA (R04030, EC 6.2.1.26). Catalysed by o-succinylbenzoate---CoA ligase: menE (CXM95_13665).
  2-Succinylbenzoyl-CoA => 1,4-Dihydroxy-2-naphthoyl-CoA. 2-Succinylbenzoyl-CoA <=> 1,4-Dihydroxy-2-naphthoyl-CoA + H2O (R07263, EC 4.1.3.36). Catalysed by naphthoate synthase: CXM95_13670.
  L-Glutamate => L-Glutamyl-tRNA(Glu). tRNA(Glu) + L-Glutamate + ATP <=> L-Glutamyl-tRNA(Glu) + Diphosphate + AMP (R05578, EC 6.1.1.24). Catalysed by nondiscriminating glutamyl-tRNA synthetase: CXM95_00120.
  Malonyl-[acp] methyl ester => 3-Ketoglutaryl-[acp] methyl ester. Malonyl-[acp] methyl ester + Malonyl-[acyl-carrier protein] <=> 3-Ketoglutaryl-[acp] methyl ester + CO2 + Acyl-carrier protein (R10115, EC 2.3.1.179). Catalysed by 3-oxoacyl-[acyl-carrier-protein] synthase II: fabF (CXM95_10280).
  3-Hydroxyglutaryl-[acp] methyl ester => Enoylglutaryl-[acp] methyl ester. 3-Hydroxyglutaryl-[acp] methyl ester <=> Enoylglutaryl-[acp] methyl ester + H2O (R10117, EC 4.2.1.59). Catalysed by 3-hydroxyacyl-[acyl-carrier-protein] dehydratase: fabZ (CXM95_08255), fabZ (CXM95_10270).
  Glutaryl-[acp] methyl ester => 3-Ketopimeloyl-[acp] methyl ester. Glutaryl-[acp] methyl ester + Malonyl-[acyl-carrier protein] <=> 3-Ketopimeloyl-[acp] methyl ester + CO2 + Acyl-carrier protein (R10119, EC 2.3.1.179). Catalysed by 3-oxoacyl-[acyl-carrier-protein] synthase II: fabF.
  3-Hydroxypimeloyl-[acp] methyl ester => Enoylpimeloyl-[acp] methyl ester. 3-Hydroxypimeloyl-[acp] methyl ester <=> Enoylpimeloyl-[acp] methyl ester + H2O (R10121, EC 4.2.1.59). Catalysed by 3-hydroxyacyl-[acyl-carrier-protein] dehydratase: fabZ.
  2,5-Diamino-6-(5-phospho-D-ribosylamino)pyrimidin-4(3H)-one => 5-Amino-6-(5'-phosphoribosylamino)uracil. 2,5-Diamino-6-(5-phospho-D-ribosylamino)pyrimidin-4(3H)-one + H2O <=> 5-Amino-6-(5'-phosphoribosylamino)uracil + Ammonia (R03459, EC 3.5.4.26). Catalysed by diaminohydroxyphosphoribosylaminopyrimidine deaminase / 5-amino-6-(5-phosphoribosylamino)uracil reductase: ribD (CXM95_16965).
  5-Amino-6-(5'-phosphoribosylamino)uracil => 5-Amino-6-(5'-phospho-D-ribitylamino)uracil. 5-Amino-6-(5'-phospho-D-ribitylamino)uracil + NADP+ <=> 5-Amino-6-(5'-phosphoribosylamino)uracil + NADPH + H+ (R03458, EC 1.1.1.193). Catalysed by diaminohydroxyphosphoribosylaminopyrimidine deaminase / 5-amino-6-(5-phosphoribosylamino)uracil reductase: ribD.
  Nicotinate D-ribonucleotide => Deamino-NAD+. ATP + Nicotinate D-ribonucleotide <=> Diphosphate + Deamino-NAD+ (R03005, EC 2.7.7.18). Catalysed by nicotinate-nucleotide adenylyltransferase: nadD (CXM95_10215).
  D-Fructose 6-phosphate => D-Mannose 6-phosphate. D-Mannose 6-phosphate <=> D-Fructose 6-phosphate (R00772, EC 5.3.1.8). Catalysed by mannose-6-phosphate isomerase: manA (CXM95_02090).
  D-Glucose 1-phosphate => UDP-glucose. UTP + D-Glucose 1-phosphate <=> Diphosphate + UDP-glucose (R00289, EC 2.7.7.9). Catalysed by UTP--glucose-1-phosphate uridylyltransferase: galU (CXM95_10740).
  L-Glutamine => Carbamoyl phosphate. 2 ATP + L-Glutamine + HCO3- + H2O <=> 2 ADP + Orthophosphate + L-Glutamate + Carbamoyl phosphate (R00575, EC 6.3.5.5). Catalysed by carbamoyl-phosphate synthase small subunit: CXM95_08900.
  L-Glutamate => gamma-L-Glutamyl-L-cysteine. ATP + L-Glutamate + L-Cysteine <=> ADP + Orthophosphate + gamma-L-Glutamyl-L-cysteine (R00894, EC 6.3.2.2). Catalysed by glutamate---cysteine ligase: CXM95_01595.
  Enzyme N6-(dihydrolipoyl)lysine <=> Enzyme N6-(lipoyl)lysine. Enzyme N6-(dihydrolipoyl)lysine + NAD+ <=> Enzyme N6-(lipoyl)lysine + NADH + H+ (R07618, EC 1.8.1.4). Catalysed by dihydrolipoyl dehydrogenase: lpdA (CXM95_07485).
  Pyridoxal <=> Pyridoxal phosphate. ATP + Pyridoxal <=> ADP + Pyridoxal phosphate (R00174, EC 2.7.1.35). Catalysed by pyridoxine kinase: thiD (CXM95_01310), thiD (CXM95_04575).
  Pyridoxine <=> Pyridoxine phosphate. ATP + Pyridoxine <=> ADP + Pyridoxine phosphate (R01909, EC 2.7.1.35). Catalysed by pyridoxine kinase: thiD.

## Modules complete in this genome
  Riboflavin biosynthesis, plants and bacteria, GTP => riboflavin/FMN/FAD (M00125)
  Menaquinone biosynthesis, chorismate (+ polyprenyl-PP) => menaquinol (M00116)
  Coenzyme A biosynthesis, pantothenate => CoA (M00120)
